One subsystem of Zm_model_april_27_anaerobic_GF_2026 (nnguyen3/Zmobilis-OptKnock), a genome-scale metabolic model of Zymomonas mobilis subsp. mobilis ZM4 = ATCC 31821: 8 reactions and 2 genes.

1. NADH hydratase
   H2O + NADH -> (R)-NADHX  (cytosol)
   Genes: ZMO1_ZMO0177

2. NADHX epimerase
   Adenosine 5'-(3-{5-[(2S)-5-carbamoyl-2-hydroxy-3,4-dihydropyridin-1-yl]-5-deoxy-?-D-ribofuranosyl} dihydrogen diphosphate) <-> (R)-NADHX  (cytosol)
   Genes: ZMO1_ZMO1180

3. NADPH hydratase
   H2O + NADPH -> (R)-NADPHX  (cytosol)
   Genes: ZMO1_ZMO0177

4. NADPHX epimerase
   (R)-NADPHX <-> (S)-NADPHX  (cytosol)
   Genes: ZMO1_ZMO1180

5. NADPHX dehydratase
   ADP + (S)-NADPHX -> H+ + Phosphate + NADPH + AMP  (cytosol)
   Genes: ZMO1_ZMO1180

6. NADPH hydratase
   H2O + NADPH -> (S)-NADPHX  (cytosol)
   Genes: ZMO1_ZMO0177

7. NADH hydratase
   H2O + NADH -> Adenosine 5'-(3-{5-[(2S)-5-carbamoyl-2-hydroxy-3,4-dihydropyridin-1-yl]-5-deoxy-?-D-ribofuranosyl} dihydrogen diphosphate)  (cytosol)
   Genes: ZMO1_ZMO0177

8. NADHX dehydratase
   ADP + Adenosine 5'-(3-{5-[(2S)-5-carbamoyl-2-hydroxy-3,4-dihydropyridin-1-yl]-5-deoxy-?-D-ribofuranosyl} dihydrogen diphosphate) -> H+ + Phosphate + NADH + AMP  (cytosol)
   Genes: ZMO1_ZMO1180

Subsystem: Metabolite Repair